allOutput (diCenzo-GC/S_meliloti_pSymA_swapping): Thiamine metabolism
Organism: an organism or community that the file does not name
7 reactions and 9 genes.
The model file names no subsystems; reactions are grouped by the subsystem or pathway that their identifiers have in BiGG, VMH, KEGG or MetaCyc, so a group may be only a fragment of its pathway.

reaction | equation | compartment | EC | gene rule | PMID
rxn00440_c0: ATP:thiamin pyrophosphotransferase | ATP + Thiamin ⇌ TPP + AMP | cytosol | 2.7.6.2 | Annotated_BL225C.CDS.10157 | -
rxn02484_c0: ATP:4-amino-5-hydroxymethyl-2-methylpyrimidine 5-phosphotransferase | ATP + Toxopyrimidine ⇌ ADP + 4-Amino-5-phosphomethyl-2-methylpyrimidine | cytosol | 2.7.1.49 | Annotated_BL225C.CDS.12312 | -
rxn03108_c0: ATP:4-amino-2-methyl-5-phosphomethylpyrimidine phosphotransferase | ATP + 4-Amino-5-phosphomethyl-2-methylpyrimidine ⇌ ADP + 4-Amino-2-methyl-5-diphosphomethylpyrimidine | cytosol | 2.7.4.7 | Annotated_BL225C.CDS.12312 | -
rxn02305_c0: 2-Methyl-4-amino-5-hydroxymethylpyrimidine-diphosphate:4-methyl-5- | H+ + 4-Methyl-5--2-phosphoethyl-thiazole + 4-Amino-2-methyl-5-diphosphomethylpyrimidine ⇌ PPi + Thiamine phosphate | cytosol | 2.5.1.3 | Annotated_BL225C.CDS.9744 or Annotated_BL225C.CDS.13410 | -
rxn00438_c0: ATP:thiamin-phosphate phosphotransferase | ATP + Thiamine phosphate → TPP + ADP | cytosol | 2.7.4.16 | unknown gene | -
rxn03909_c0: 1-Deoxy-D-xylulose-5-phosphate pyruvate-lyase (carboxylating) | H+ + Pyruvate + Glyceraldehyde3-phosphate → CO2 + 1-deoxy-D-xylulose5-phosphate | cytosol | 2.2.1.7 | Annotated_BL225C.CDS.7637 | -
rxn07295_c0: glycine oxidase | Glycine → 3 H+ + Iminoglycine | cytosol | 1.4.3.19 | (Annotated_BL225C.CDS.12230 or Annotated_BL225C.CDS.13413) or (Annotated_BL225C.CDS.10779 or Annotated_BL225C.CDS.3961) | -